Pyrimidine synthesis in Streptococcus agalactiae FSL S3 102
Subsystem of AGORA2 Streptococcus agalactiae FSL S3 102, a genome-scale metabolic model of Streptococcus agalactiae FSL S3 102, version 2.01. It holds 22 reactions and 20 genes.

- 2 ATP + L-glutamine + Water + Bicarbonate -> 2 ADP + Carbamoyl phosphate + L-glutamate + 2 proton + hydrogenphosphate in the cytosol. Carbamoyl-Phosphate Synthase (Glutamine-Hydrolysing) (EC 6.3.5.5), encoded by 1154798.3.1871_1.peg or 1154798.3.1872_4.peg or 1154798.3.587_4.peg or 1154798.3.588_1.peg. Rhea 18636; KEGG R00575; MetaNetX MNXR96485.
- L-aspartate + Carbamoyl phosphate -> N-Carbamoyl-L-aspartate + proton + hydrogenphosphate in the cytosol. aspartate carbamoyltransferase (EC 2.1.3.2), encoded by 1154798.3.1674_5.peg or 1154798.3.1873_5.peg. Rhea 20016; KEGG R01397; MetaNetX MNXR96080.
- (S)-dihydroorotate + Water <-> N-Carbamoyl-L-aspartate + proton in the cytosol. Dihydroorotase (EC 3.5.2.3), encoded by 1154798.3.1874_6.peg. Rhea 24299; KEGG R01993; MetaNetX MNXR97428.
- ATP + L-glutamine + Water + UTP -> ADP + CTP + L-glutamate + 2 proton + hydrogenphosphate in the cytosol. CTP Synthase (Glutamine) (EC 6.3.4.2), encoded by 1154798.3.1705_19.peg. Rhea 26429; KEGG R00573; MetaNetX MNXR96945.
- (S)-dihydroorotate + Fumarate -> Orotate + Succinate in the cytosol. Fumarate dependent DHORD (EC 1.3.98.1), encoded by 1154798.3.1599_9.peg.
- Orotate + 5-Phospho-alpha-D-ribose 1-diphosphate -> Orotidine 5-phosphate + Diphosphate in the cytosol. Orotidine-5-phosphate pyrophosphate phosphoribosyltransferase (EC 2.4.2.10), encoded by 1154798.3.1875_13.peg. MetaNetX MNXR69599.
- proton + Orotidine 5-phosphate -> Carbon dioxide + UMP in the cytosol. Orotidine-5-Phosphate Decarboxylase (EC 4.1.1.23), encoded by 1154798.3.1876_14.peg. Rhea 11599; KEGG R00965; MetaNetX MNXR102190.
- ATP + Uridine -> ADP + proton + UMP in the cytosol. Uridine Kinase (ATP:Uridine) (EC 2.7.1.213, 2.7.1.48), encoded by SAG0040_RS15935 or WP_001227819.1. KEGG R00964; MetaNetX MNXR105162.
- Cytidine + dCTP -> CMP + dCDP + proton in the cytosol. cytidine kinase (dCTP:Cytidine) (EC 2.7.1.48), encoded by SAG0040_RS15935. MetaNetX MNXR73903.
- Cytidine + dUTP -> CMP + dUDP + proton in the cytosol. cytidine kinase (dUTP:Cytidine) (EC 2.7.1.48), encoded by SAG0040_RS15935. MetaNetX MNXR73904.
- Cytidine + dATP -> CMP + dADP + proton in the cytosol. cytidine kinase (dATP:Cytidine) (EC 2.7.1.48), encoded by SAG0040_RS15935. MetaNetX MNXR59265.
- Cytidine + dGTP -> CMP + dGDP + proton in the cytosol. cytidine kinase (dGTP:Cytidine) (EC 2.7.1.48), encoded by SAG0040_RS15935. MetaNetX MNXR73843.
- Cytidine + dTTP -> CMP + dTDP + proton in the cytosol. cytidine kinase (dTTP:Cytidine) (EC 2.7.1.48), encoded by SAG0040_RS15935. MetaNetX MNXR73844.
- GTP + Uridine -> GDP + proton + UMP in the cytosol. uridine kinase (GTP:Uridine) (EC 2.7.1.48), encoded by SAG0040_RS15935 or WP_001227819.1. KEGG R00968; MetaNetX MNXR105163.
- ITP(3-) + Uridine -> proton + IDP(3-) + UMP in the cytosol. uridine kinase (ITP:Uridine) (EC 2.7.1.48), encoded by SAG0040_RS15935 or WP_001227819.1. KEGG R00970; MetaNetX MNXR105164.
- Uridine + UTP -> proton + UDP + UMP in the cytosol. uridine kinase (UTP:Uridine) (EC 2.7.1.48), encoded by SAG0040_RS15935. MetaNetX MNXR73712.
- dCTP + Uridine -> dCDP + proton + UMP in the cytosol. uridine kinase (dCTP:Uridine) (EC 2.7.1.48), encoded by SAG0040_RS15935. MetaNetX MNXR73895.
- dUTP + Uridine -> dUDP + proton + UMP in the cytosol. uridine kinase (dUTP:Uridine) (EC 2.7.1.48), encoded by SAG0040_RS15935. MetaNetX MNXR73896.
- dATP + Uridine -> dADP + proton + UMP in the cytosol. uridine kinase (dATP:Uridine) (EC 2.7.1.48), encoded by SAG0040_RS15935. MetaNetX MNXR59266.
- dGTP + Uridine -> dGDP + proton + UMP in the cytosol. uridine kinase (dGTP:Uridine) (EC 2.7.1.48), encoded by SAG0040_RS15935. MetaNetX MNXR73814.
- dTTP + Uridine -> dTDP + proton + UMP in the cytosol. uridine kinase (dTTP:Uridine) (EC 2.7.1.48), encoded by SAG0040_RS15935. MetaNetX MNXR73845.
- alpha-D-Ribose 5-phosphate + uracil <-> Water + Pseudouridine 5-phosphate in the cytosol. yUMP synthetase (EC 4.2.1.70), encoded by (SAG0040_RS19580 and SAG0040_RS18925) or (unknown gene and (WP_001222207.1 or SAG0040_RS16935) and (SAG0040_RS11005 or SAG0040_RS16055) and SAG0040_RS13455 and unknown genes. MetaNetX MNXR70083.